Pentose and glucuronate interconversions in Bacteroides sp. CAG:144
Subsystem of 1262736.0 (lanl/friendlyNets), a genome-scale metabolic model of Bacteroides sp. CAG:144. It holds 12 reactions and 13 genes.
The model file names no subsystems; reactions are grouped by the subsystem or pathway that their identifiers have in BiGG, VMH, KEGG or MetaCyc, so a group may be only a fragment of its pathway.

1. UDP-glucose:NAD+ 6-oxidoreductase (rxn00211_c0), EC 1.1.1.22
   UDP-glucose + H2O + 2 NAD <-> UDPglucuronate + 2 NADH + 3 H+  (cytosol)
   Genes: CDA22066.1

2. L-ribulose-5-phosphate 4-epimerase (rxn04082_c0), EC 5.1.3.4
   L-ribulose-5-phosphate <-> D-Xylulose5-phosphate  (cytosol)
   Genes: CDA21722.1

3. 5-Dehydro-4-deoxy-D-glucuronate ketol-isomerase (rxn03043_c0), EC 5.3.1.17
   5-Dehydro-4-deoxy-D-glucuronate <-> 2,5-Diketo-3-deoxy-D-gluconate  (cytosol)
   Genes: CDA22492.1

4. 2-Dehydro-3-deoxy-D-gluconate:NAD+ 5-oxidoreductase (rxn01124_c0), EC 1.1.1.125, 1.1.1.127
   2-keto-3-deoxygluconate + NAD <-> NADH + H+ + 2,5-Diketo-3-deoxy-D-gluconate  (cytosol)
   Genes: CDA22491.1

5. L-Arabinose aldose-ketose-isomerase (rxn01292_c0), EC 5.3.1.4
   L-Arabinose <-> L-Ribulose  (cytosol)
   Genes: CDA21723.1

6. D-xylose aldose-ketose-isomerase (rxn01044_c0), EC 5.3.1.5
   Xylose <-> D-Lyxulose  (cytosol)
   Genes: CDA21770.1

7. D-Altronate:NAD+ 3-oxidoreductase (rxn01857_c0), EC 1.1.1.58
   D-Altronate + NAD <-> D-Tagaturonate + NADH + H+  (cytosol)
   Genes: CDA21375.1

8. ATP:L-xylulose 1-phosphotransferase (rxn01390_c0), EC 2.7.1.5
   L-Lyxulose + ATP -> L-Xylulose 1-phosphate + ADP + H+  (cytosol)
   Genes: CDA22370.1

9. D-altronate hydro-lyase (2-dehydro-3-deoxy-D-gluconate-forming) (rxn01122_c0), EC 4.2.1.7
   D-Altronate -> H2O + 2-keto-3-deoxygluconate  (cytosol)
   Genes: CDA21374.1

10. D-Mannonate:NAD+ 5-oxidoreductase (rxn01775_c0), EC 1.1.1.57
   D-Mannonate + NAD <-> D-Fructuronate + NADH + H+  (cytosol)
   Genes: CDA20754.1

11. D-mannonate hydro-lyase (rxn03885_c0), EC 4.2.1.8
   D-Mannonate -> H2O + 2-keto-3-deoxygluconate  (cytosol)
   Genes: CDA22091.1 or CDA20755.1

12. L-lyxose aldose-ketose-isomerase (rxn01394_c0), EC 5.3.1.-
   L-Lyxulose <-> L-Lyxose  (cytosol)
   Genes: CDA22369.1

Genes: CDA22066.1, CDA21722.1, CDA22492.1, CDA21723.1, CDA21770.1, CDA22491.1, CDA21375.1, CDA22370.1, CDA21374.1, CDA20754.1, CDA22091.1, CDA20755.1, CDA22369.1